Pathway: Biosynthesis of amino acids - Mycoplasma putrefaciens Mput9231
KEGG pathway mput01230
Organism: Mycoplasma putrefaciens Mput9231 (Prokaryotes > Bacteria > Mycoplasmatota > Mycoplasma)
Derived from the reference map by orthology, which does not show that the pathway is active here.
Only part of this genome's gene assignments is listed here.
Class: Pathway map

[Glycolysis, core module involving three-carbon compounds (module M00002, complete in this genome)]
(1) Glycerone phosphate <=> D-Glyceraldehyde 3-phosphate. D-Glyceraldehyde 3-phosphate <=> Glycerone phosphate (R01015, EC 5.3.1.1). Catalysed by triosephosphate isomerase (TIM): tpi (MPUT9231_1230).
(2) D-Glyceraldehyde 3-phosphate <=> 3-Phospho-D-glyceroyl phosphate. D-Glyceraldehyde 3-phosphate + Orthophosphate + NAD+ <=> 3-Phospho-D-glyceroyl phosphate + NADH + H+ (R01061, EC 1.2.1.12). Catalysed by glyceraldehyde 3-phosphate dehydrogenase (phosphorylating): gap (MPUT9231_5430).
(3) 3-Phospho-D-glyceroyl phosphate <=> 3-Phospho-D-glycerate. ATP + 3-Phospho-D-glycerate <=> ADP + 3-Phospho-D-glyceroyl phosphate (R01512, EC 2.7.2.3). Catalysed by phosphoglycerate kinase: pgk (MPUT9231_5420).
(4) 3-Phospho-D-glycerate <=> 2-Phospho-D-glycerate. 2-Phospho-D-glycerate <=> 3-Phospho-D-glycerate (R01518, EC 5.4.2.12). Catalysed by 2,3-bisphosphoglycerate-independent phosphoglycerate mutase: gpmI (MPUT9231_1250).
(5) 2-Phospho-D-glycerate <=> Phosphoenolpyruvate. 2-Phospho-D-glycerate <=> Phosphoenolpyruvate + H2O (R00658, EC 4.2.1.11). Catalysed by enolase 1/2/3: eno (MPUT9231_1460).
(6) Phosphoenolpyruvate => Pyruvate. ATP + Pyruvate <=> ADP + Phosphoenolpyruvate (R00200, EC 2.7.1.40). Catalysed by pyruvate kinase: pyk (MPUT9231_1540).

[Pentose phosphate pathway, non-oxidative phase, fructose-6P => ribose-5P (module M00007, partly present)]
(1) D-Fructose 6-phosphate + D-Glyceraldehyde 3-phosphate <=> D-Erythrose 4-phosphate + D-Xylulose 5-phosphate (R01067, EC 2.2.1.1). Catalysed by transketolase: tkt (MPUT9231_3200).
(2) D-Erythrose 4-phosphate + D-Fructose 6-phosphate <=> Sedoheptulose 7-phosphate + D-Glyceraldehyde 3-phosphate. Reaction R08575.
(3) Sedoheptulose 7-phosphate + D-Glyceraldehyde 3-phosphate <=> D-Ribose 5-phosphate + D-Xylulose 5-phosphate (R01641, EC 2.2.1.1). Catalysed by transketolase: tkt.
(4) D-Xylulose 5-phosphate <=> D-Ribulose 5-phosphate. D-Ribulose 5-phosphate <=> D-Xylulose 5-phosphate (R01529, EC 5.1.3.1). Catalysed by ribulose-phosphate 3-epimerase: rpe-1 (MPUT9231_2280), rpe-2 (MPUT9231_5290).
(5) D-Ribulose 5-phosphate <=> D-Ribose 5-phosphate. D-Ribose 5-phosphate <=> D-Ribulose 5-phosphate (R01056, EC 5.3.1.6). Catalysed by ribose 5-phosphate isomerase B: rpiB (MPUT9231_6710).

[Formaldehyde assimilation, ribulose monophosphate pathway (module M00345, partly present)]
(1) D-Ribulose 5-phosphate + Formaldehyde <=> D-arabino-Hex-3-ulose 6-phosphate. Reaction R05338.
(2) D-arabino-Hex-3-ulose 6-phosphate <=> D-Fructose 6-phosphate. Reaction R05339.
(3) D-Fructose 6-phosphate <=> D-Fructose 1,6-bisphosphate. ATP + D-Fructose 6-phosphate <=> ADP + D-Fructose 1,6-bisphosphate (R00756, EC 2.7.1.11). Catalysed by 6-phosphofructokinase 1: pfk (MPUT9231_1530).
(4) D-Fructose 1,6-bisphosphate <=> D-Glyceraldehyde 3-phosphate. D-Fructose 1,6-bisphosphate <=> Glycerone phosphate + D-Glyceraldehyde 3-phosphate (R01068, EC 4.1.2.13). Catalysed by fructose-bisphosphate aldolase, class II: fbaA2 (MPUT9231_0410).

[Further reactions]
- N-Succinyl-LL-2,6-diaminoheptanedioate => LL-2,6-Diaminoheptanedioate. N-Succinyl-LL-2,6-diaminoheptanedioate + H2O <=> Succinate + LL-2,6-Diaminoheptanedioate (R02734, EC 3.5.1.18). Catalysed by succinyl-diaminopimelate desuccinylase: pepV (MPUT9231_4590).
- L-Methionine => S-Adenosyl-L-methionine. Orthophosphate + Diphosphate + S-Adenosyl-L-methionine <=> ATP + L-Methionine + H2O (R00177, EC 2.5.1.6). Catalysed by S-adenosylmethionine synthetase: metK (MPUT9231_4920).
- S-Adenosyl-L-homocysteine => S-Ribosyl-L-homocysteine. S-Adenosyl-L-homocysteine + H2O <=> S-Ribosyl-L-homocysteine + Adenine (R00194, EC 3.2.2.9). Catalysed by adenosylhomocysteine nucleosidase: mtnN (MPUT9231_3840).
- Carbamoyl phosphate + L-Ornithine => L-Citrulline. Carbamoyl phosphate + L-Ornithine <=> Orthophosphate + L-Citrulline (R01398, EC 2.1.3.3). Catalysed by ornithine carbamoyltransferase: arcB (MPUT9231_3720).
- D-Ribose 5-phosphate => 5-Phospho-alpha-D-ribose 1-diphosphate. ATP + D-Ribose 5-phosphate <=> AMP + 5-Phospho-alpha-D-ribose 1-diphosphate (R01049, EC 2.7.6.1). Catalysed by ribose-phosphate pyrophosphokinase: prs (MPUT9231_7080).
- Glycine <=> L-Serine. 5,10-Methylenetetrahydrofolate + Glycine + H2O <=> Tetrahydrofolate + L-Serine (R00945, EC 2.1.2.1). Catalysed by glycine hydroxymethyltransferase: glyA (MPUT9231_6700).

[Modules complete in this genome]
- Glycolysis, core module involving three-carbon compounds (M00002)
- PRPP biosynthesis, ribose-5P => PRPP (M00005)
